Arginine and proline metabolism in an organism or community that the file does not name
Subsystem of MEint3864 (joshamilton/Hamilton_acI_2017), a genome-scale metabolic model of an organism or community that the file does not name. It holds 10 reactions and 9 genes.
The model file names no subsystems; reactions are grouped by the subsystem or pathway that their identifiers have in BiGG, VMH, KEGG or MetaCyc, so a group may be only a fragment of its pathway.

1. N2-Acetyl-L-ornithine:2-oxoglutarate aminotransferase, EC 2.6.1.11
   N-Acetylornithine <-> 2-Acetamido-5-oxopentanoate  (cytosol)
   Genes: MEint3864_CDS_1257

2. ATP:L-glutamate 5-phosphotransferase, EC 2.7.2.11
   L-Glutamate <-> L-Glutamyl 5-phosphate  (cytosol)
   Genes: MEint3864_CDS_849

3. L-Glutamate-5-semialdehyde:NADP+ 5-oxidoreductase (phosphorylationg), EC 1.2.1.41
   L-Glutamyl 5-phosphate -> L-Glutamate5-semialdehyde  (cytosol)
   Genes: MEint3864_CDS_850

4. 4-Aminobutyraldehyde:NAD+ oxidoreductase, EC 1.2.1.3
   4-Aminobutanal -> GABA  (cytosol)
   Genes: MEint3864_CDS_1145

5. Acetyl-CoA:L-glutamate N-acetyltransferase, EC 2.3.1.1
   L-Glutamate -> N-Acetyl-L-glutamate  (cytosol)
   Genes: MEint3864_CDS_1255

6. N2-Acetyl-L-ornithine:L-glutamate N-acetyltransferase, EC 2.3.1.35
   L-Glutamate + N-Acetylornithine <-> Ornithine + N-Acetyl-L-glutamate  (cytosol)
   Genes: MEint3864_CDS_1255

7. Carbamoyl-phosphate:L-ornithine carbamoyltransferase, EC 2.1.3.3
   Ornithine + Carbamoylphosphate -> Citrulline  (cytosol)
   Genes: MEint3864_CDS_1298 or MEint3864_CDS_1330

8. ATP:N-acetyl-L-glutamate 5-phosphotransferase, EC 2.7.2.8
   N-Acetyl-L-glutamate <-> n-acetylglutamyl-phosphate  (cytosol)
   Genes: MEint3864_CDS_1256

9. N-Acetyl-L-glutamate-5-semialdehyde:NADP+ 5-oxidoreductase, EC 1.2.1.38
   n-acetylglutamyl-phosphate -> 2-Acetamido-5-oxopentanoate  (cytosol)
   Genes: MEint3864_CDS_1254

10. 4-aminobutanal:NAD+ 1-oxidoreductase, EC 1.2.1.-, 1.2.1.19, 1.2.1.3
   4-Aminobutanal -> GABA  (cytosol)
   Genes: MEint3864_CDS_1145

Genes: MEint3864_CDS_1257, MEint3864_CDS_850, MEint3864_CDS_849, MEint3864_CDS_1145, MEint3864_CDS_1255, MEint3864_CDS_1254, MEint3864_CDS_1298, MEint3864_CDS_1330, MEint3864_CDS_1256